Exchange and demand reactions in Escherichia coli B (genome 37762.6)
Subsystem of BiGGr 37762_6, a genome-scale metabolic model of Escherichia coli B (genome 37762.6). It holds 337 reactions.

Boundary reactions, extracellular space, both ways: hydrogenphosphate; carbon dioxide; iron(3+); hydron; manganese(2+); iron(2+); D-glucopyranose; zinc(2+); magnesium(2+); cob(I)alamin(1-); calcium(2+); nickel(2+); copper(2+); selenate; cobalt(2+); water; molybdate; sulfate; ammonium; potassium(1+); sodium(1+); chloride; dioxygen; tungstate; selenite(2-).
Boundary reactions, extracellular space, leaves the system: L-methionine; L-methionine (S)-S-oxide; N-acetyl-D-glucosamine; cellobiose; (R)-carnitine; hypoxanthine; L-isoleucine zwitterion; choline; (S)-lactate; L-leucine zwitterion; D-gluconate; nitrate; L-ornithinium(1+); L-glutamine; L-proline; glycerol; D-mannopyranose; adenine; gamma-aminobutyric acid; acetate; 2-oxoglutarate(2-); L-alanine; L-argininium(1+); L-aspartate(1-); pyruvate; succinate(2-); thymidine; D-ribofuranose; L-tyrosine; cytidine; 2'-deoxycytidine; fumarate(2-); D-glucitol; L-glutamate(1-); guanine; biotinate; 1,4-butanediammonium; spermidine(3+); thymine; xanthosine; 1-(5-hydroxy-2-oxo-2,3-dihydroimidazol-4-yl)urea; uracil; L-valine zwitterion; 7H-xanthine; 2'-deoxyguanosine; aldehydo-L-arabinose; beta-D-fructofuranose; alpha-D-galactose; D-xylopyranose; 2'-deoxyuridine; formate; glycine; dihydrogen; L-lysinium(1+); L-serine; thiamine(1+); L-tryptophan zwitterion; 2'-deoxyinosine; FMN; glutathione disulfide(2-); trimethylamine N-oxide; acetaldehyde; melibiose; sucrose; alpha,alpha-trehalose; palmitoleate; (R)-lactate; myristoleate; hydrogen sulfide; glutathionate(1-); meso-2,6-diaminopimelic acid dizwitterion; N-acetyl-beta-neuraminate; adenosine 5'-monophosphate(2-); dihydroxyacetone; alpha-L-fucose; D-Methionine; L-tartrate(2-); taurine; Maltopentaose; D-glyceraldehyde; D-glucopyranuronate; NMN(-); carbamimidic acid; beta-D-fructofuranose 6-phosphate(2-); L-rhamnopyranose; tetradecanoate; glycolate; D-glucopyranose 6-phosphate(2-); 2-dehydro-3-deoxy-D-gluconate; S-methyl-L-methionine; galactarate(2-); L-idonate; 3H-indole; trans-3-coumarate; acetoacetate; N-acetyl-D-mannosamine; aldehydo-D-galacturonate; adenosine; inosine; sn-glycerol 3-phosphate(2-); butyrate; lactose; octadecanoate; nicotinate; 2'-deoxyadenosine; D-serine; alpha-D-glucosamine 6-phosphate(1-); cadaverine(2+); oleate; cyanate; D-galactonate; glycine betaine; sulfite; L-ascorbic acid; beta-alanine; agmatinium(2+); myo-inositol hexakisphosphate(12-); hydrogenphosphite; hexanoate; L-lyxopyranose; N-Acetylmuramate; decanoate; aldehydo-D-allose; octanoate; 4-(trimethylammonio)butanoate; L-xylulose; GDP(3-); GTP(4-); trimethylammonium; D-fructofuranuronate; Maltotriose; cobinamide; Aerobactin; Coprogen; methane; cobamamide; propionate; nitric oxide; Flavin adenine dinucleotide oxidized; methanol; Fe(III)dicitrate; Fe(III)hydroxamate; Ferrichrome; Fe-enterobactin; Generic ferrioxamine-Fe-III; 3'-AMP(2-); guanosine 3'-monophosphate(2-); 3'-UMP(2-); D-glycerate; (enterobacterial common antigen)x4 core oligosaccharide lipid A.
Boundary reactions, extracellular space, leaves the system: (R)-malate(2-); mercury(2+); ferroheme b(2-); methanesulfonate; 2',3'-cyclic AMP(1-); 2',3'-cyclic GMP(1-); 2',3'-cyclic UMP(1-); sulfonatoacetate; butane-1-sulfonate; ethanesulfonate; tyraminium; IMP(2-); Fe(III)hydoxamate, unloaded; 2,3-diaminopropionate; cadmium(2+); enterobactin; Ferrichrome minus Fe(III); L-cysteinylglycine zwitterion; N,N'-diacetylchitobiose; guanosine 5'-monophosphate(2-); hydrogen peroxide; uridine 5'-monophosphate(2-); pyridoxaminium(1+); fructosyllysine(1+); Phosphoethanolamine KDO(2)-lipid (A); Hepta-acylated core oligosaccharide lipid A (E. coli); ethanolaminium(1+); hexadecanoate; D-glucarate(2-); D-alanine; D-mannitol; maltose; (R)-pantothenate; L-asparagine; citrate(3-); (S)-malate(2-); nitrite; 2-ammonio-2-deoxy-D-glucopyranose; myo-inositol; L-phenylalanine zwitterion; L-threonine zwitterion; uridine; dodecanoate; D-ribofuranose 5-phosphate(2-); glycerol 2-phosphate(2-); Hepta-acylated KDO(2)-lipid (A); cytidine 5'-monophosphate(2-); Maltohexaose; cytosine; ethanol; glycerophosphatidylethanolamine; phenylacetaldehyde; L-histidine zwitterion; dimethyl sulfoxide; (S)-propane-1,2-diol; 3-phenylpropionate; N-acetyl-alpha-D-glucosamine 1-phosphate(2-); galactitol; 1-phosphonato-alpha-D-glucuronate(3-); O-phosphonato-L-threonine(2-); formaldehyde; pyridoxine; N-acetyl-alpha-D-galactosamine; sulfur dioxide; dimethyl sulfide; N-acetyl-alpha-D-galactosamine 1-phosphate(2-); hydrogen cyanide; O(4)-phosphonatotyrosine(2-); UDP-N-acetyl-alpha-D-glucosamine(2-); UDP-N-acetyl-alpha-D-galactosamine(2-); UDP-alpha-D-glucose(2-); UDP-alpha-D-galactose(2-); UDP-alpha-D-glucuronate(3-); 1,4-alpha-D-glucan; O-phosphonato-L-serine(2-); 5'-xanthylate(2-); 2'-deoxyadenosine 5'-monophosphate(2-); 2'-deoxyinosine 5'-phosphate(2-); isethionate; arsenite(3-); thiocyanate; Ferric 2,3-dihydroxybenzoylserine; Ferroxamine minus Fe(3); choline alfoscerate; sn-glycero-3-phosphoglycerol(1-); 1-(sn-glycero-3-O-phosphonato)-1D-myo-inositol; sn-glycero-3-phosphoserine(1-); 2-phenylethanaminium; 3,4-dihydroxyphenylacetaldehyde; L-cysteine zwitterion; guanosine; orotate; 2-(alpha-D-mannosyl)-D-glycerate; L-methionine (R)-S-oxide; 2'-deoxyguanosine 5'-monophosphate(2-); (4-hydroxyphenyl)acetaldehyde; 3-(3-hydroxyphenyl)propanoate; alpha-D-mannose 6-phosphate(2-); Thiosulfate; dinitrogen oxide; Maltotetraose; D-alanyl-D-alanine zwitterion; dTMP(2-); (R)-lipoic acid; pyridoxal; D-glucopyranose 1-phosphate(2-); L-prolinylglycine zwitterion; beta-D-galactose; dUMP(2-); (R)-propane-1,2-diol; superoxide; alpha-D-galactose 1-phosphate(2-); 2'-deoxycytosine 5'-monophosphate(2-); 2',3'-cyclic CMP(1-); 3'-CMP(2-); 7H-purine-2,6,8-triol; shikimate; Coprogen unloaded (no Fe(III)); silver(1+); D-cysteine zwitterion; O-acetyl-L-serine; copper(1+); aerobactinate(3-); dopaminium(1+); D-tartrate(2-); L-galactonate; L-homoserine; (S)-carnitine; L-alanine-D-glutamate-meso-2,6-diaminoheptanedioate-D-alanine; 5-dehydro-D-gluconate; L-alanine-D-glutamate-meso-2,6-diaminoheptanedioate; psicosyllysine(1+); N-Acetyl-D-glucosamine(anhydrous)N-Acetylmuramic acid; propanal; L-alanyl-D-glutamate(1-); S-methyl-5-thio-D-ribofuranose; L-alanyl-L-glutamate(1-); tetracycline zwitterion; minocycline zwitterion; hydroquinone O-beta-D-glucopyranoside; D-xylonate; (2R,4S)-2-methyltetrahydrofuran-2,3,3,4-tetrol; doxorubicin; 3-sulfopropanediol(1-); caesium(1+); Fusidic acid; methylphosphonate(1-); chloramphenicol; novobiocin; 2-deoxy-D-glucopyranose.
Boundary reactions, extracellular space, leaves the system: 6-sulfo-alpha-D-quinovose(1-); N-(4-aminobenzoyl)-L-glutamate; rifampicin; 1-O-methyl-Beta-D-glucuronate; (-)-quinic acid; 3-hydroxypropionate.
Boundary reactions, cytosol, leaves the system: S-adenosyl-4-methylthio-2-oxobutanoate; 5-deoxy-D-ribose; oxamate; ammonioacetaldehyde; p-cresol; (2R,4S)-2-methyltetrahydrofuran-2,3,3,4-tetrol.